Pathway: Glutathione metabolism - Borreliella burgdorferi N40
KEGG pathway bbn00480
Organism: Borreliella burgdorferi N40 (Prokaryotes > Bacteria > Spirochaetota > Borreliella)
Derived from the reference map by orthology, which does not show that the pathway is active here.
Class: Metabolism > Metabolism of other amino acids

[Reactions]
* Cys-Gly => Glycine + L-Cysteine. Cys-Gly + H2O <=> L-Cysteine + Glycine (R00899, EC 3.4.13.-). Catalysed by dipeptidase D: BbuN40_0608.
* R-S-Cysteinylglycine => S-Substituted L-cysteine + Glycine. R-S-Cysteinylglycine + H2O <=> S-Substituted L-cysteine + Glycine (R04951, EC 3.4.13.-). Catalysed by dipeptidase D: BbuN40_0608.
* NADP+ => NADPH. 6-Phospho-D-gluconate + NADP+ <=> D-Ribulose 5-phosphate + CO2 + NADPH + H+ (R01528, EC 1.1.1.44). Catalysed by 6-phosphogluconate dehydrogenase: gnd (BbuN40_0561).
* NADP+ => NADPH. beta-D-Glucose 6-phosphate + NADP+ <=> D-Glucono-1,5-lactone 6-phosphate + NADPH + H+ (R02736, EC 1.1.1.363, 1.1.1.49). Catalysed by glucose-6-phosphate 1-dehydrogenase: zwf (BbuN40_0636).
